One subsystem of mergedModel (LewisLabUCSD/celegans_reconciliation), a genome-scale metabolic model of Caenorhabditis elegans: 19 reactions and 15 genes.

1. L-tyrosine:2-oxoglutarate aminotransferase
   2-Oxoglutarate + L-Tyrosine ⇌ L-Glutamate + 3-(4-Hydroxyphenyl)pyruvate  (mitochondrion)
   Genes: got-2.1 or got-2.2
   Note: GENE_LIST: got-2.2; got-2.1
Equation: [m] : akg + tyr-L = 34hpp + glu-L

2. 4-hydroxyphenyllactate:NAD+ oxidoreductase
   NADH + H+ + 3-(4-Hydroxyphenyl)pyruvate ⇌ NAD+ + 3-(4-Hydroxyphenyl)lactate  (mitochondrion)
   Genes: unknown gene
   Note: GENE_LIST:
Equation: [m] : 34hpp + h + nadh = 34hpl + nad

3. 3-(4-hydroxyphenyl)lactate hydro-lyase (4-coumarate-forming)
   3-(4-Hydroxyphenyl)lactate → H2O + trans-4-Hydroxycinnamate  (mitochondrion)
   Genes: unknown gene
   Note: GENE_LIST:
Equation: [m] : 34hpl = T4hcinnm + h2o

4. 4-Coumarate:CoA ligase (AMP-forming)
   CoA + ATP + trans-4-Hydroxycinnamate → Diphosphate + 4-Coumaroyl-CoA + AMP  (mitochondrion)
   Genes: acs-6
   Note: GENE_LIST: acs-6
Equation: [m] : T4hcinnm + atp + coa = 4cmcoa + amp + ppi

5. 4-hydroxybenzoyl-CoA formation
   CoA + NAD+ + H2O + 4-Coumaroyl-CoA → Acetyl-CoA + NADH + H+ + 4-hydroxybenoyl-CoA  (mitochondrion)
   Genes: unknown gene
   Note: GENE_LIST:
Equation: [m] : coa + 4cmcoa + h2o + nad = 4hbzcoa + accoa + h + nadh

6. 4-Hydroxybenzoyl-CoA hydrolase
   H2O + 4-hydroxybenoyl-CoA → CoA + H+ + 4-Hydroxybenzoate  (mitochondrion)
   Genes: unknown gene
   Note: GENE_LIST:
Equation: [m] : 4hbzcoa + h2o = 4hbz + coa + h

7. nonaprenyl-4-hydroxybenzoate transferase
   4-Hydroxybenzoate + all-trans-Nonaprenyl diphosphate → Diphosphate + 3-Nonaprenyl-4-hydroxybenzoate  (mitochondrion)
   Genes: coq-2
   Note: GENE_LIST: coq-2
Equation: [m] : 4hbz + nonadp = 3nphb + ppi

8. Hydroxylation of 3-Decaprenyl-4-hydroxybenzoate (NAD)
   NADH + H+ + O2 + 3-Nonaprenyl-4-hydroxybenzoate → NAD+ + H2O + 3-nonaprenyl-4,5-dihydroxybenzoate  (mitochondrion)
   Genes: unknown gene
   Note: GENE_LIST:
Equation: [m] : 3nphb + h + nadh + o2 = 3npdhb + h2o + nad

9. dihydroxydecaprenylbenzoate methyltransferase
   3-nonaprenyl-4,5-dihydroxybenzoate + S-Adenosyl-L-methionine → H+ + 3-nonaprenyl-4-hydroxy-5-methoxybenzoate + S-Adenosyl-L-homocysteine  (mitochondrion)
   Genes: coq-3
   Note: GENE_LIST: coq-3
Equation: [m] : 3npdhb + amet = 3npdhb_me + ahcys + h

10. 3-Decaprenyl-4-hydroxy-5-methoxybenzoate  decarboxylation
   H+ + 3-nonaprenyl-4-hydroxy-5-methoxybenzoate → CO2 + 2-nonaprenyl-6-methoxyphenol  (mitochondrion)
   Genes: unknown gene
   Note: GENE_LIST:
Equation: [m] : 3npdhb_me + h = 2np6mep + co2

11. Ubiquinone biosynthesis monooxgenase COQ6
   O2 + 2-nonaprenyl-6-methoxyphenol → H2O + 2-nonaprenyl-6-methoxy-1,4-benzoquinone  (mitochondrion)
   Genes: coq-6
   Note: GENE_LIST: coq-6
Equation: [m] : 2np6mep + o2 = 2np6mobq + h2o

12. Ubiquinone biosynthesis methyltransferase COQ5
   S-Adenosyl-L-methionine + 2-nonaprenyl-6-methoxy-1,4-benzoquinone → H+ + S-Adenosyl-L-homocysteine + 2-nonaprenyl-3-methyl-6-methoxy-1,4-benzoquinone  (mitochondrion)
   Genes: coq-5
   Note: GENE_LIST: coq-5
Equation: [m] : 2np6mobq + amet = 2np6mobq_me + ahcys + h

13. Ubiquinone biosynthesis COQ7
   H+ + NADPH + O2 + 2-nonaprenyl-3-methyl-6-methoxy-1,4-benzoquinone → H2O + NADP+ + 2-Decaprenyl-3-methyl-5-hydroxy-6-methoxy-1,4-benzoquinone  (mitochondrion)
   Genes: clk-1
   Note: GENE_LIST: clk-1
Equation: [m] : 2np6mobq_me + h + nadph + o2 = 2npmhobq + h2o + nadp

14. methyltransferase COQ3
   S-Adenosyl-L-methionine + 2-Decaprenyl-3-methyl-5-hydroxy-6-methoxy-1,4-benzoquinone → H+ + S-Adenosyl-L-homocysteine + Ubiquinone-9  (mitochondrion)
   Genes: coq-3
   Note: GENE_LIST: coq-3
Equation: [m] : 2npmhobq + amet = ahcys + h + q9

15. Hydroxylation of 3-Decaprenyl-4-hydroxybenzoate (NADP)
   H+ + NADPH + O2 + 3-Nonaprenyl-4-hydroxybenzoate → H2O + NADP+ + 3-nonaprenyl-4,5-dihydroxybenzoate  (mitochondrion)
   Genes: unknown gene
   Note: GENE_LIST:
Equation: [m] : 3nphb + h + nadph + o2 = 3npdhb + h2o + nadp

16. L-tyrosine:2-oxoglutarate aminotransferase
   2-Oxoglutarate + L-Tyrosine ⇌ L-Glutamate + 3-(4-Hydroxyphenyl)pyruvate  (cytosol)
   Genes: (got-1.1 or got-1.2 or got-1.3) or tatn-1
   Note: GENE_LIST: got-1.2; got-1.1; got-1.3; tatn-1
Equation: [c] : akg + tyr-L = 34hpp + glu-L

17. 4-Hydroxyphenylpyruvate:oxygen oxidoreductase (hydroxylating,decarboxylating)
   O2 + 3-(4-Hydroxyphenyl)pyruvate → CO2 + Homogentisate  (cytosol)
   Genes: C31H2.4 or hpd-1
   Note: GENE_LIST: C31H2.4; hpd-1
Equation: [c] : 34hpp + o2 = co2 + hgentis

18. rhodoquinone-9 biosynthesis
   3 NAD+ + H2O + Ammonium + Ubiquinone-9 → CO2 + 3 NADH + 4 H+ + Rhodoquinone-9  (mitochondrion)
   Genes: unknown gene
   Note: GENE_LIST:
Equation: [m] : q9 + nh4 + h2o + (3) nad = rq9 + co2 + (3) nadh + (4) h

19. ubiquinone demand
   Ubiquinone →  (mitochondrion)
   Genes: NA
   Note: GENE_LIST:
Equation: q[m] =

Subsystem: Ubiquinone and other terpenoid-quinone biosynthesis